2702.167 (emmamglass/Gardnerella_Pangenome): Pyrimidine metabolism
Organism: Gardnerella vaginalis
38 reactions and 50 genes.
The model file names no subsystems; reactions are grouped by the subsystem or pathway that their identifiers have in BiGG, VMH, KEGG or MetaCyc, so a group may be only a fragment of its pathway.
Identifiers like bla:BLA_0674 are KEGG genes, often of other species, which seem to stand in for this genome's matching genes.

reaction | equation | compartment | EC | gene rule | PMID
OPRT | Orotidylic acid + PPi + H+ ⇌ PRPP + Orotate | cytosol | 2.4.2.10 | bla:BLA_0674 or gva:HMPREF0424_0921 | -
UMP diphosphorylase | Uracil + PRPP → PPi + H+ + UMP | cytosol | 2.4.2.9 | gvg:HMPREF0421_20089 | -
Ump Kinase | ATP + H+ + UMP ⇌ UDP + ADP | cytosol | 2.7.4.14, 2.7.4.22, 2.7.4.4 | oek:FFI11_013145 or gvg:HMPREF0421_20809 | -
Rxnqt-4150 | H2O + UMP → Uridine + Phosphate | cytosol | 3.1.3.5 | bih:BIP78_1623 | -
Uridine:Phosphate Alpha-D-Ribosyltransferase | Phosphate + Uridine ⇌ Uracil + Ribose 1-phosphate | cytosol | 2.4.2.2, 2.4.2.3 | atm:ANT_25940 | -
deoxyuridine:orthophosphate 2-deoxy-D-ribosyltransferase | Phosphate + Deoxyuridine ⇌ deoxyribose-1-phosphate + Uracil | cytosol | 2.4.2.1, 2.4.2.23, 2.4.2.3 | atm:ANT_25940 | -
(S)-dihydroorotate:quinone oxidoreductase | S-Dihydroorotate + Chinone ⇌ Quinol + Orotate | cytosol | 1.3.5.2 | gvh:HMPREF9231_1161 | -
(S)-Dihydroorotate:Nad+ Oxidoreductase | NAD + S-Dihydroorotate ⇌ NADH + H+ + Orotate | cytosol | 1.3.1.14, 1.3.3.2 | gvg:HMPREF0421_20752 | -
Deoxycytidine Triphosphate:Dna Deoxynucleotidyltransferase (Dna-Directed) | PPi → dCTP | cytosol | 2.7.7.7 | gvg:HMPREF0421_20044 or gvh:HMPREF9231_0991 or gvg:HMPREF0421_21184 or gvg:HMPREF0421_20270 or sti:Sthe_0940 or gvg:HMPREF0421_20519 or hho:HydHO_0530 or sphd:HY78_02190 or gvh:HMPREF9231_0002 or gvg:HMPREF0421_20779 or gvh:HMPREF9231_0826 | -
Dctp Deaminase | H2O + H+ + dCTP ⇌ NH3 + dUTP | cytosol | 3.5.4.13 | gvh:HMPREF9231_0072 | -
Dutp Pyrophosphatase | dUTP + H2O → dUMP + PPi + 2 H+ | cytosol | 3.6.1.19, 3.6.1.23 | cst:CLOST_0588 or gvh:HMPREF9231_1158 or gvg:HMPREF0421_20624 | -
ATP:dUMP phosphotransferase | ATP + H+ + dUMP ⇌ dUDP + ADP | cytosol | 2.7.4.4, 2.7.4.9 | gvh:HMPREF9231_1283 | -
2'-Deoxyuridine 5'-diphosphate:oxidized-thioredoxin | UDP + trdrd ⇌ H2O + dUDP + trdox | cytosol | 1.17.4.1 | jpo:G7058_09485 or mev:Metev_0772 or gva:HMPREF0424_0176 or gvg:HMPREF0421_21332 | -
Thioredoxin Reductase (Nadph) | trdox + NADPH + H+ ⇌ trdrd + NADP | cytosol | 1.6.4.5, 1.8.1.9 | cmr:Cycma_1744 or psyh:D0S48_18060 or gvg:HMPREF0421_20118 or tsm:ASU32_13775 | -
2'-Deoxycytidine diphosphate:oxidized-thioredoxin 2'-oxidoreductase | CDP + trdrd ⇌ H2O + dCDP + trdox | cytosol | 1.17.4.1 | jpo:G7058_09485 or mev:Metev_0772 or gva:HMPREF0424_0176 or gvg:HMPREF0421_21332 | -
Cytidylate Kinase | dCMP + ATP + H+ ⇌ dCDP + ADP | cytosol | 2.7.4.14, 2.7.4.25 | oek:FFI11_013145 | -
5'-Nucleotidase (Dump) | H2O + dUMP → Deoxyuridine + Phosphate | cytosol | 3.1.3.5 | bih:BIP78_1623 | -
5,10-Methylenetetrahydrofolate:dUMP C-methyltransferase | 5-10-Methylenetetrahydrofolate + dUMP → dTMP + Dihydrofolate | cytosol | 2.1.1.45 | gvg:HMPREF0421_20547 | -
Thymidylate Kinase | dTMP + ATP + H+ ⇌ dTDP + ADP | cytosol | 2.7.4.12, 2.7.4.13, 2.7.4.9 | gvh:HMPREF9231_1283 | -
5'-nucleotidase (dTMP) | H2O + dTMP → Thymidine + Phosphate | cytosol | 3.1.3.35, 3.1.3.5 | bih:BIP78_1623 | -
Deoxythymidine Triphosphate:Dna Deoxynucleotidyltransferase (Dna-Directed) | PPi → TTP | cytosol | 2.7.7.7 | gvg:HMPREF0421_20044 or gvh:HMPREF9231_0991 or gvg:HMPREF0421_21184 or gvg:HMPREF0421_20270 or sti:Sthe_0940 or gvg:HMPREF0421_20519 or hho:HydHO_0530 or sphd:HY78_02190 or gvh:HMPREF9231_0002 or gvg:HMPREF0421_20779 or gvh:HMPREF9231_0826 | -
Cytidine-5'-Monophosphate Phosphoribohydrolase | CMP + H2O ⇌ Cytosine + alpha-D-Ribose 5-phosphate | cytosol | 3.2.2.10 | prag:EKN56_03970 | -
ODCase | H+ + Orotidylic acid → CO2 + UMP | cytosol | 4.1.1.23 | gvg:HMPREF0421_20750 or gvg:HMPREF0421_20759 | -
Cytidylate Kinase | ATP + CMP + H+ ⇌ CDP + ADP | cytosol | 2.7.4.14, 2.7.4.25 | oek:FFI11_013145 | -
ATP:pseudouridine 5'-phosphotransferase | Pseudouridine + ATP ⇌ Pseudouridine 5'-phosphate + ADP + H+ | cytosol | 2.7.1.83 | gvg:HMPREF0421_21148 | -
5'-Nucleotidase (Dcmp) | H2O + dCMP → Deoxycytidine + Phosphate | cytosol | 3.1.3.-, 3.1.3.5 | bih:BIP78_1623 | -
Cytidine-5'-Monophosphate Phosphohydrolase | H2O + CMP → Cytidine + Phosphate | cytosol | 3.1.3.5, 3.1.3.91 | bih:BIP78_1623 | -
CARBPSYN-RXN | H2O + 2 ATP + L-Glutamine + H2CO3 → Carbamoylphosphate + 2 ADP + Phosphate + L-Glutamate + 2 H+ | cytosol | 6.3.5.5 | gvg:HMPREF0421_20758 or haxi:HAALTHF_04080n or gvg:HMPREF0421_20757 | -
ASPCARBTRANS-RXN | L-Aspartate + Carbamoylphosphate → Phosphate + H+ + N-Carbamoyl-L-aspartate | cytosol | 2.1.3.2 | gvg:HMPREF0421_20748 | -
Dihydroorotase | N-Carbamoyl-L-aspartate + H+ ⇌ H2O + S-Dihydroorotate | cytosol | 3.5.2.3 | gvg:HMPREF0421_20749 | -
Polyribonucleotide:Phosphate Uridylyltransferase | Phosphate → UDP | cytosol | 2.7.7.8 | gvg:HMPREF0421_20335 | -
Polyribonucleotide:Phosphate Cytidylyltransferase | Phosphate → CDP | cytosol | 2.7.7.8 | gvg:HMPREF0421_20335 | -
P1,P4-Bis(5'-Uridyl)-Tetraphosphate Uridylohydrolase | UppppU + H2O → UTP + H+ + UMP | cytosol | 3.6.1.17 | pas:Pars_2202 | -
CTP synthase | H2O + ATP + L-Glutamine + UTP → ADP + Phosphate + L-Glutamate + CTP + 2 H+ | cytosol | 6.3.4.2 | gvg:HMPREF0421_21084 | -
CTP aminohydrolase | H2O + CTP + H+ ⇌ NH3 + UTP | cytosol | 3.5.4.13 | gvh:HMPREF9231_0072 | -
Utp:Ammonia Ligase (Adp-Forming) | ATP + NH3 + UTP → ADP + Phosphate + CTP + 2 H+ | cytosol | 6.3.4.2 | gvg:HMPREF0421_21084 | -
UTP:RNA uridylyltransferase | PPi → UTP | cytosol | 2.7.7.48, 2.7.7.52, 2.7.7.6 | gvg:HMPREF0421_21208 or gvg:HMPREF0421_21258 or gvg:HMPREF0421_21209 or gvh:HMPREF9231_0803 | -
Ctp:Rna Cytidylyltransferase (Dna-Directed) | PPi → CTP | cytosol | 2.7.7.48, 2.7.7.6 | gvg:HMPREF0421_21208 or gvg:HMPREF0421_21258 or gvg:HMPREF0421_21209 or gvh:HMPREF9231_0803 | -

Genes: bla:BLA_0674, gva:HMPREF0424_0921, gvg:HMPREF0421_20044, gvh:HMPREF9231_0991, gvg:HMPREF0421_21184, gvg:HMPREF0421_20270, sti:Sthe_0940, gvg:HMPREF0421_20519, hho:HydHO_0530, sphd:HY78_02190, gvh:HMPREF9231_0002, gvg:HMPREF0421_20779, gvh:HMPREF9231_0826, cst:CLOST_0588, gvh:HMPREF9231_1158, gvg:HMPREF0421_20624, prag:EKN56_03970, gvg:HMPREF0421_20750, gvg:HMPREF0421_20759, gvg:HMPREF0421_20089, oek:FFI11_013145, gvg:HMPREF0421_20809, cmr:Cycma_1744, psyh:D0S48_18060, gvg:HMPREF0421_20118, tsm:ASU32_13775, gvh:HMPREF9231_1283, gvg:HMPREF0421_21148, bih:BIP78_1623, jpo:G7058_09485, mev:Metev_0772, gva:HMPREF0424_0176, gvg:HMPREF0421_21332, gvg:HMPREF0421_21084, gvh:HMPREF9231_1161, gvh:HMPREF9231_0072, gvg:HMPREF0421_20758, haxi:HAALTHF_04080n, gvg:HMPREF0421_20757, gvg:HMPREF0421_20547, gvg:HMPREF0421_20752, gvg:HMPREF0421_20749, gvg:HMPREF0421_20335, atm:ANT_25940, pas:Pars_2202, gvg:HMPREF0421_21208, gvg:HMPREF0421_21258, gvg:HMPREF0421_21209, gvh:HMPREF9231_0803, gvg:HMPREF0421_20748